SRR9205940.asm1 (Gibbons-Lab/2021_microbiome_course_data): Glycerophospholipid metabolism
Organism: an organism or community that the file does not name
99 reactions and 11 genes.
The model file names no subsystems; reactions are grouped by the subsystem or pathway that their identifiers have in BiGG, VMH, KEGG or MetaCyc, so a group may be only a fragment of its pathway.

1. 2-acyl-glycerophospho-ethanolamine acyltransferase (n-C14:0) (2AGPEAT140)
   2-Acyl-sn-glycero-3-phosphoethanolamine (n-C14:0) + ATP + Tetradecanoate (n-C14:0) -> AMP + Phosphatidylethanolamine (ditetradecanoyl, n-C14:0) + Diphosphate  (cytosol)
   Genes: k141_52_58
   MetaNetX MNXR94758

2. 2-acyl-glycerophospho-ethanolamine acyltransferase (n-C16:0) (2AGPEAT160), EC 2.3.1.40
   2-Acyl-sn-glycero-3-phosphoethanolamine (n-C16:0) + ATP + Hexadecanoate (n-C16:0) -> AMP + Phosphatidylethanolamine (dihexadecanoyl, n-C16:0) + Diphosphate  (cytosol)
   Genes: k141_52_58
   MetaNetX MNXR94760

3. 2-acyl-glycerophospho-ethanolamine acyltransferase (n-C18:0) (2AGPEAT180), EC 2.3.1.40
   2-Acyl-sn-glycero-3-phosphoethanolamine (n-C18:0) + ATP + Octadecanoate (n-C18:0) -> AMP + Phosphatidylethanolamine (dioctadecanoyl, n-C18:0) + Diphosphate  (cytosol)
   Genes: k141_52_58
   MetaNetX MNXR94762

4. 2-acyl-glycerophospho-ethanolamine acyltransferase (n-C18:1) (2AGPEAT181)
   2-Acyl-sn-glycero-3-phosphoethanolamine (n-C18:1) + ATP + Octadecenoate (n-C18:1) -> AMP + Phosphatidylethanolamine (dioctadec-11-enoyl, n-C18:1) + Diphosphate  (cytosol)
   Genes: k141_52_58
   MetaNetX MNXR94763

5. 2-acyl-glycerophospho-glycerol acyltransferase (n-C14:0) (2AGPGAT140)
   2-Acyl-sn-glycero-3-phosphoglycerol (n-C14:0) + ATP + Tetradecanoate (n-C14:0) -> AMP + Phosphatidylglycerol (ditetradecanoyl, n-C14:0) + Diphosphate  (cytosol)
   Genes: k141_52_58
   MetaNetX MNXR94772

6. 2-acyl-glycerophospho-glycerol acyltransferase (n-C18:0) (2AGPGAT180)
   2-Acyl-sn-glycero-3-phosphoglycerol (n-C18:0) + ATP + Octadecanoate (n-C18:0) -> AMP + Phosphatidylglycerol (dioctadecanoyl, n-C18:0) + Diphosphate  (cytosol)
   Genes: k141_52_58
   MetaNetX MNXR94776

7. 2-acyl-glycerophospho-glycerol acyltransferase (n-C18:1) (2AGPGAT181)
   2-Acyl-sn-glycero-3-phosphoglycerol (n-C18:1) + ATP + Octadecenoate (n-C18:1) -> AMP + Phosphatidylglycerol (dioctadec-11-enoyl, n-C18:1) + Diphosphate  (cytosol)
   Genes: k141_52_58
   MetaNetX MNXR94777

8. Acyl-(acyl carrier protein):phosphate acyltransferase (C12:0) (ACPPAT120)
   Dodecanoyl-ACP (n-C12:0ACP) + H+ + Phosphate -> Acyl carrier protein + Dodecanoly-phosphate (n-C12:0)  (cytosol)
   Genes: k141_83_98
   MetaNetX MNXR95395

9. Acylphosphatase (C12:0) (APH120)
   Dodecanoly-phosphate (n-C12:0) + H2O -> Dodecanoate (n-C12:0) + 2 H+ + Phosphate  (cytosol)
   MetaNetX MNXR95876

10. 2-acyl-glycerophospho-ethanolamine acyltransferase (n-C12:0) (2AGPEAT120)
   2-Acyl-sn-glycero-3-phosphoethanolamine (n-C12:0) + ATP + Dodecanoate (n-C12:0) -> AMP + Phosphatidylethanolamine (didodecanoyl, n-C12:0) + Diphosphate  (cytosol)
   Genes: k141_52_58
   MetaNetX MNXR94757

11. 2-acyl-glycerophospho-glycerol acyltransferase (n-C12:0) (2AGPGAT120)
   2-Acyl-sn-glycero-3-phosphoglycerol (n-C12:0) + ATP + Dodecanoate (n-C12:0) -> AMP + Phosphatidylglycerol (didodecanoyl, n-C12:0) + Diphosphate  (cytosol)
   Genes: k141_52_58
   MetaNetX MNXR94771

12. Acyl-(acyl carrier protein):phosphate acyltransferase (C14:1) (ACPPAT141)
   H+ + Phosphate + Cis-tetradec-7-enoyl-[acyl-carrier protein] (n-C14:1) -> Acyl carrier protein + Tetradecanoyl-phosphate (n-C14:1)  (cytosol)
   Genes: k141_83_98
   MetaNetX MNXR95397

13. Acylphosphatase (C14:1) (APH141)
   H2O + Tetradecanoyl-phosphate (n-C14:1) -> 2 H+ + Phosphate + Tetradecenoate (n-C14:1)  (cytosol)
   MetaNetX MNXR95878

14. 2-acyl-glycerophospho-ethanolamine acyltransferase (n-C14:1) (2AGPEAT141)
   2-Acyl-sn-glycero-3-phosphoethanolamine (n-C14:1) + ATP + Tetradecenoate (n-C14:1) -> AMP + Phosphatidylethanolamine (ditetradec-7-enoyl, n-C14:1) + Diphosphate  (cytosol)
   Genes: k141_52_58
   MetaNetX MNXR94759

15. 2-acyl-glycerophospho-glycerol acyltransferase (n-C14:1) (2AGPGAT141)
   2-Acyl-sn-glycero-3-phosphoglycerol (n-C14:1) + ATP + Tetradecenoate (n-C14:1) -> AMP + Phosphatidylglycerol (ditetradec-7-enoyl, n-C14:1) + Diphosphate  (cytosol)
   Genes: k141_52_58
   MetaNetX MNXR94773

16. Acyl-(acyl carrier protein):phosphate acyltransferase (C16:1) (ACPPAT161)
   H+ + Cis-hexadec-9-enoyl-[acyl-carrier protein] (n-C16:1) + Phosphate -> Acyl carrier protein + Hexadecanoyl-phosphate (n-C16:1)  (cytosol)
   Genes: k141_83_98
   MetaNetX MNXR95399

17. Acylphosphatase (C16:1) (APH161)
   H2O + Hexadecanoyl-phosphate (n-C16:1) -> 2 H+ + Hexadecenoate (n-C16:1) + Phosphate  (cytosol)
   MetaNetX MNXR95880

18. 2-acyl-glycerophospho-ethanolamine acyltransferase (n-C16:1) (2AGPEAT161)
   2-Acyl-sn-glycero-3-phosphoethanolamine (n-C16:1) + ATP + Hexadecenoate (n-C16:1) -> AMP + Phosphatidylethanolamine (dihexadec-9enoyl, n-C16:1) + Diphosphate  (cytosol)
   Genes: k141_52_58
   MetaNetX MNXR94761

19. 2-acyl-glycerophospho-glycerol acyltransferase (n-C16:1) (2AGPGAT161)
   2-Acyl-sn-glycero-3-phosphoglycerol (n-C16:1) + ATP + Hexadecenoate (n-C16:1) -> AMP + Phosphatidylglycerol (dihexadec-9-enoyl, n-C16:1) + Diphosphate  (cytosol)
   Genes: k141_52_58
   MetaNetX MNXR94775

20. Diacylglycerol kinase (n-C12:0) (DAGK120)
   1,2-Diacyl-sn-glycerol (didodecanoyl, n-C12:0) + ATP -> ADP + H+ + 1,2-didodecanoyl-sn-glycerol 3-phosphate  (cytosol)
   Genes: k141_20_20
   MetaNetX MNXR97091

21. CDP-diacylglycerol synthetase (n-C12:0) (DASYN120), EC 2.7.7.41
   CTP + H+ + 1,2-didodecanoyl-sn-glycerol 3-phosphate -> CDP-1,2-didodecanoylglycerol + Diphosphate  (cytosol)
   Genes: k141_80_126
   MetaNetX MNXR97154

22. Phosphatidylglycerol synthase (n-C12:0) (PGSA120), EC 2.7.8.5
   CDP-1,2-didodecanoylglycerol + Glycerol 3-phosphate -> CMP + H+ + Phosphatidylglycerophosphate (didodecanoyl, n-C12:0)  (cytosol)
   MetaNetX MNXR102589

23. Phosphatidylserine syntase (n-C12:0) (PSSA120), EC 2.7.8.8
   CDP-1,2-didodecanoylglycerol + L-Serine -> CMP + H+ + Phosphatidylserine (didodecanoyl, n-C12:0)  (cytosol)
   Genes: k141_80_177
   MetaNetX MNXR103266

24. Phosphatidylserine decarboxylase (n-C12:0) (PSD120), EC 4.1.1.65
   H+ + Phosphatidylserine (didodecanoyl, n-C12:0) -> CO2 + Phosphatidylethanolamine (didodecanoyl, n-C12:0)  (cytosol)
   Genes: k141_80_176
   MetaNetX MNXR103229

25. Diacylglycerol kinase (n-C14:0) (DAGK140)
   1,2-Diacyl-sn-glycerol (ditetradecanoyl, n-C14:0) + ATP -> ADP + H+ + 1,2-ditetradecanoyl-sn-glycerol 3-phosphate  (cytosol)
   Genes: k141_20_20
   MetaNetX MNXR97092

26. CDP-diacylglycerol synthetase (n-C14:0) (DASYN140), EC 2.7.7.41
   CTP + H+ + 1,2-ditetradecanoyl-sn-glycerol 3-phosphate -> CDP-1,2-ditetradecanoylglycerol + Diphosphate  (cytosol)
   Genes: k141_80_126
   MetaNetX MNXR97155

27. Phosphatidylglycerol synthase (n-C14:0) (PGSA140)
   CDP-1,2-ditetradecanoylglycerol + Glycerol 3-phosphate -> CMP + H+ + Phosphatidylglycerophosphate (ditetradecanoyl, n-C14:0)  (cytosol)
   MetaNetX MNXR102590

28. Diacylglycerol kinase (n-C14:1) (DAGK141)
   1,2-Diacyl-sn-glycerol (ditetradec-7-enoyl, n-C14:1) + ATP -> ADP + H+ + 1,2-ditetradec-7-enoyl-sn-glycerol 3-phosphate  (cytosol)
   MetaNetX MNXR97093

29. CDP-diacylglycerol synthetase (n-C14:1) (DASYN141), EC 2.7.7.41
   CTP + H+ + 1,2-ditetradec-7-enoyl-sn-glycerol 3-phosphate -> CDP-1,2-ditetradec-7-enoylglycerol + Diphosphate  (cytosol)
   Genes: k141_80_126
   MetaNetX MNXR97156

30. Phosphatidylglycerol synthase (n-C14:1) (PGSA141)
   CDP-1,2-ditetradec-7-enoylglycerol + Glycerol 3-phosphate -> CMP + H+ + Phosphatidylglycerophosphate (ditetradec-7-enoyl, n-C14:1)  (cytosol)
   MetaNetX MNXR102591

31. Diacylglycerol kinase (n-C16:0) (DAGK160), EC 2.7.1.107
   1,2-Diacyl-sn-glycerol (dihexadecanoyl, n-C16:0) + ATP -> ADP + H+ + 1,2-dihexadecanoyl-sn-glycerol 3-phosphate  (cytosol)
   Genes: k141_20_20
   MetaNetX MNXR97094

32. CDP-diacylglycerol synthetase (n-C16:0) (DASYN160), EC 2.7.7.41
   CTP + H+ + 1,2-dihexadecanoyl-sn-glycerol 3-phosphate -> CDP-1,2-dihexadecanoylglycerol + Diphosphate  (cytosol)
   Genes: k141_80_126
   MetaNetX MNXR97157

33. Phosphatidylglycerol synthase (n-C16:0) (PGSA160), EC 2.7.8.5
   CDP-1,2-dihexadecanoylglycerol + Glycerol 3-phosphate -> CMP + H+ + Phosphatidylglycerophosphate (dihexadecanoyl, n-C16:0)  (cytosol)
   MetaNetX MNXR102592

34. Phosphatidylglycerol phosphate phosphatase (n-C16:0) (PGPP160), EC 3.1.3.27
   H2O + Phosphatidylglycerophosphate (dihexadecanoyl, n-C16:0) -> Phosphatidylglycerol (dihexadecanoyl, n-C16:0) + Phosphate  (cytosol)
   Genes: k141_39_29
   MetaNetX MNXR102563

35. Cardiolipin synthase (n-C16:0) (CLPNS160)
   2 Phosphatidylglycerol (dihexadecanoyl, n-C16:0) <-> Cardiolipin (tetrahexadecanoyl, n-C16:0) + Glycerol  (cytosol)
   Genes: k141_80_150
   MetaNetX MNXR96784

36. Diacylglycerol kinase (n-C16:1) (DAGK161)
   1,2-Diacyl-sn-glycerol (dihexadec-9-enoyl, n-C16:1) + ATP -> ADP + H+ + 1,2-dihexadec-9-enoyl-sn-glycerol 3-phosphate  (cytosol)
   Genes: k141_20_20
   MetaNetX MNXR97097

37. CDP-diacylglycerol synthetase (n-C16:1) (DASYN161), EC 2.7.7.41
   CTP + H+ + 1,2-dihexadec-9-enoyl-sn-glycerol 3-phosphate -> CDP-1,2-dihexadec-9-enoylglycerol + Diphosphate  (cytosol)
   Genes: k141_80_126
   MetaNetX MNXR97159

38. Phosphatidylglycerol synthase (n-C16:1) (PGSA161), EC 2.7.8.5
   CDP-1,2-dihexadec-9-enoylglycerol + Glycerol 3-phosphate -> CMP + H+ + Phosphatidylglycerophosphate (dihexadec-9-enoyl, n-C16:1)  (cytosol)
   MetaNetX MNXR102594

39. Phosphatidylserine syntase (n-C16:1) (PSSA161), EC 2.7.8.8
   CDP-1,2-dihexadec-9-enoylglycerol + L-Serine -> CMP + H+ + Phosphatidylserine (dihexadec-9-enoyl, n-C16:1)  (cytosol)
   Genes: k141_80_177
   MetaNetX MNXR103270

40. Phosphatidylserine decarboxylase (n-C16:1) (PSD161), EC 4.1.1.65
   H+ + Phosphatidylserine (dihexadec-9-enoyl, n-C16:1) -> CO2 + Phosphatidylethanolamine (dihexadec-9enoyl, n-C16:1)  (cytosol)
   Genes: k141_80_176
   MetaNetX MNXR103233

41. Diacylglycerol kinase (n-C18:0) (DAGK180)
   1,2-Diacyl-sn-glycerol (dioctadecanoyl, n-C18:0) + ATP -> ADP + H+ + 1,2-dioctadecanoyl-sn-glycerol 3-phosphate  (cytosol)
   Genes: k141_20_20
   MetaNetX MNXR97098

42. CDP-diacylglycerol synthetase (n-C18:0) (DASYN180), EC 2.7.7.41
   CTP + H+ + 1,2-dioctadecanoyl-sn-glycerol 3-phosphate -> CDP-1,2-dioctadecanoylglycerol + Diphosphate  (cytosol)
   Genes: k141_80_126
   MetaNetX MNXR97160

43. Phosphatidylglycerol synthase (n-C18:0) (PGSA180), EC 2.7.8.5
   CDP-1,2-dioctadecanoylglycerol + Glycerol 3-phosphate -> CMP + H+ + Phosphatidylglycerophosphate (dioctadecanoyl, n-C18:0)  (cytosol)
   MetaNetX MNXR102595

44. Diacylglycerol kinase (n-C18:1) (DAGK181)
   1,2-Diacyl-sn-glycerol (dioctadec-11-enoyl, n-C18:1) + ATP -> ADP + H+ + 1,2-dioctadec-11-enoyl-sn-glycerol 3-phosphate  (cytosol)
   Genes: k141_20_20
   MetaNetX MNXR97100

45. CDP-diacylglycerol synthetase (n-C18:1) (DASYN181), EC 2.7.7.41
   CTP + H+ + 1,2-dioctadec-11-enoyl-sn-glycerol 3-phosphate -> CDP-1,2-dioctadec-11-enoylglycerol + Diphosphate  (cytosol)
   Genes: k141_80_126
   MetaNetX MNXR97161

46. Phosphatidylglycerol synthase (n-C18:1) (PGSA181), EC 2.7.8.5
   CDP-1,2-dioctadec-11-enoylglycerol + Glycerol 3-phosphate -> CMP + H+ + Phosphatidylglycerophosphate (dioctadec-11-enoyl, n-C18:1)  (cytosol)
   MetaNetX MNXR102596

47. Glycerol 3 phosphate dehydrogenase  NAD (G3PD1ir), EC 1.1.1.8, 1.1.1.94
   Dihydroxyacetone phosphate + H+ + NADH <-> Glycerol 3-phosphate + NAD+  (cytosol)
   Genes: k141_88_33
   Rhea 11092, 11093; KEGG R00842; MetaNetX MNXR99876

48. Glycerol-3-phosphate acyltransferase (C12:0) (G3PAT120), EC 2.3.1.15
   Dodecanoyl-ACP (n-C12:0ACP) + Glycerol 3-phosphate -> 1-dodecanoyl-sn-glycerol 3-phosphate + Acyl carrier protein  (cytosol)
   Genes: k141_83_98
   MetaNetX MNXR99854

49. 1-tetradecanoyl-sn-glycerol 3-phosphate O-acyltransferase (n-C12:0) (AGPAT120), EC 2.3.1.51
   1-dodecanoyl-sn-glycerol 3-phosphate + Dodecanoyl-ACP (n-C12:0ACP) -> Acyl carrier protein + 1,2-didodecanoyl-sn-glycerol 3-phosphate  (cytosol)
   Genes: k141_76_60
   MetaNetX MNXR95558

50. Glycerol-3-phosphate acyltransferase (C14:1) (G3PAT141), EC 2.3.1.15
   Glycerol 3-phosphate + Cis-tetradec-7-enoyl-[acyl-carrier protein] (n-C14:1) -> 1-tetradec-7-enoyl-sn-glycerol 3-phosphate + Acyl carrier protein  (cytosol)
   Genes: k141_83_98
   MetaNetX MNXR99856

51. 1-tetradec-7-enoyl-sn-glycerol 3-phosphate O-acyltransferase (n-C14:1) (AGPAT141), EC 2.3.1.51
   1-tetradec-7-enoyl-sn-glycerol 3-phosphate + Cis-tetradec-7-enoyl-[acyl-carrier protein] (n-C14:1) -> Acyl carrier protein + 1,2-ditetradec-7-enoyl-sn-glycerol 3-phosphate  (cytosol)
   Genes: k141_76_60
   MetaNetX MNXR95560

52. Glycerol-3-phosphate acyltransferase (C16:1) (G3PAT161), EC 2.3.1.15
   Glycerol 3-phosphate + Cis-hexadec-9-enoyl-[acyl-carrier protein] (n-C16:1) -> 1-hexadec-9-enoyl-sn-glycerol 3-phosphate + Acyl carrier protein  (cytosol)
   Genes: k141_83_98
   MetaNetX MNXR99859

53. 1-hexadec-7-enoyl-sn-glycerol 3-phosphate O-acyltransferase (n-C16:1) (AGPAT161), EC 2.3.1.51
   1-hexadec-9-enoyl-sn-glycerol 3-phosphate + Cis-hexadec-9-enoyl-[acyl-carrier protein] (n-C16:1) -> Acyl carrier protein + 1,2-dihexadec-9-enoyl-sn-glycerol 3-phosphate  (cytosol)
   Genes: k141_76_60
   MetaNetX MNXR95564

54. Lysophospholipase L2 (2-acylglycerophosphotidate, n-C14:1) (LPLIPAL2A141), EC 3.1.1.5
   2-tetradec-7-enoyl-sn-glycerol 3-phosphate + H2O -> Glycerol 3-phosphate + 2 H+ + Tetradecenoate (n-C14:1)  (cytosol)
   MetaNetX MNXR101164

55. Lysophospholipase L2 (2-acylglycerophosphoethanolamine, n-C16:1) (LPLIPAL2E161)
   2-Acyl-sn-glycero-3-phosphoethanolamine (n-C16:1) + H2O -> Sn-Glycero-3-phosphoethanolamine + H+ + Hexadecenoate (n-C16:1)  (cytosol)
   MetaNetX MNXR101187

56. Glycerophosphodiester phosphodiesterase (Glycerophosphoethanolamine) (GPDDA2), EC 3.1.4.2, 3.1.4.46
   Sn-Glycero-3-phosphoethanolamine + H2O -> Ethanolamine + Glycerol 3-phosphate + H+  (cytosol)
   Rhea 29319, 29320; KEGG R01470; MetaNetX MNXR100411

57. Phosphatidylglycerol phosphate phosphatase (periplasm, n-C14:0) (PGPP120pp), EC 3.1.3.27
   H2O + Phosphatidylglycerophosphate (didodecanoyl, n-C12:0) -> Phosphatidylglycerol (didodecanoyl, n-C12:0) + Phosphate  (periplasm)
   MetaNetX MNXR102560

58. Cardiolipin synthase (periplasmic, n-C12:0) (CLPNS120pp)
   2 Phosphatidylglycerol (didodecanoyl, n-C12:0) <-> Cardiolipin (tetradodecanoyl, n-C12:0) + Glycerol  (periplasm)
   Genes: k141_80_150 or k141_88_86
   MetaNetX MNXR96781

59. Cardiolipin hydrolase (periplasm, n-C12:0) (CLPNH120pp)
   Cardiolipin (tetradodecanoyl, n-C12:0) + H2O -> H+ + 1,2-didodecanoyl-sn-glycerol 3-phosphate + Phosphatidylglycerol (didodecanoyl, n-C12:0)  (periplasm)
   MetaNetX MNXR96774

60. Phosphatidate phosphatase (periplasmic, n-C12:0) (PAPA120pp)
   H2O + 1,2-didodecanoyl-sn-glycerol 3-phosphate -> 1,2-Diacyl-sn-glycerol (didodecanoyl, n-C12:0) + Phosphate  (periplasm)
   MetaNetX MNXR102347

61. Phospholipase A1 (phosphatidylglycerol, n-C12:0) (periplasm) (PLIPA1G120pp)
   H2O + Phosphatidylglycerol (didodecanoyl, n-C12:0) -> 2-Acyl-sn-glycero-3-phosphoglycerol (n-C12:0) + Dodecanoate (n-C12:0) + H+  (periplasm)
   MetaNetX MNXR102981

62. Cardiolipin synthase (periplasmic, n-C14:0) (CLPNS140pp)
   2 Phosphatidylglycerol (ditetradecanoyl, n-C14:0) <-> Cardiolipin (tetratetradecanoyl, n-C14:0) + Glycerol  (periplasm)
   Genes: k141_80_150 or k141_88_86
   MetaNetX MNXR96782

63. Cardiolipin hydrolase (periplasm, n-C14:0) (CLPNH140pp)
   Cardiolipin (tetratetradecanoyl, n-C14:0) + H2O -> H+ + 1,2-ditetradecanoyl-sn-glycerol 3-phosphate + Phosphatidylglycerol (ditetradecanoyl, n-C14:0)  (periplasm)
   MetaNetX MNXR96775

64. Phosphatidate phosphatase (periplasmic, n-C14:0) (PAPA140pp)
   H2O + 1,2-ditetradecanoyl-sn-glycerol 3-phosphate -> 1,2-Diacyl-sn-glycerol (ditetradecanoyl, n-C14:0) + Phosphate  (periplasm)
   MetaNetX MNXR102348

65. Phospholipase A1 (phosphatidylglycerol, n-C14:0) (periplasm) (PLIPA1G140pp)
   H2O + Phosphatidylglycerol (ditetradecanoyl, n-C14:0) -> 2-Acyl-sn-glycero-3-phosphoglycerol (n-C14:0) + H+ + Tetradecanoate (n-C14:0)  (periplasm)
   MetaNetX MNXR102982

66. Cardiolipin synthase (periplasmic, n-C14:1) (CLPNS141pp)
   2 Phosphatidylglycerol (ditetradec-7-enoyl, n-C14:1) <-> Cardiolipin (tetratetradec-7-enoyl, n-C14:1) + Glycerol  (periplasm)
   Genes: k141_80_150 or k141_88_86
   MetaNetX MNXR96783

67. Cardiolipin hydrolase (periplasm, n-C14:1) (CLPNH141pp)
   Cardiolipin (tetratetradec-7-enoyl, n-C14:1) + H2O -> H+ + 1,2-ditetradec-7-enoyl-sn-glycerol 3-phosphate + Phosphatidylglycerol (ditetradec-7-enoyl, n-C14:1)  (periplasm)
   MetaNetX MNXR96776

68. Phosphatidate phosphatase (periplasmic, n-C14:1) (PAPA141pp)
   H2O + 1,2-ditetradec-7-enoyl-sn-glycerol 3-phosphate -> 1,2-Diacyl-sn-glycerol (ditetradec-7-enoyl, n-C14:1) + Phosphate  (periplasm)
   MetaNetX MNXR102349

69. Phospholipase A1 (phosphatidate, n-C14:1) (periplasm) (PLIPA1A141pp), EC 3.1.1.32
   H2O + 1,2-ditetradec-7-enoyl-sn-glycerol 3-phosphate -> 2-tetradec-7-enoyl-sn-glycerol 3-phosphate + Tetradecenoate (n-C14:1)  (periplasm)
   MetaNetX MNXR102969

70. Phospholipase A1 (phosphatidylglycerol, n-C14:1) (periplasm) (PLIPA1G141pp)
   H2O + Phosphatidylglycerol (ditetradec-7-enoyl, n-C14:1) -> 2-Acyl-sn-glycero-3-phosphoglycerol (n-C14:1) + H+ + Tetradecenoate (n-C14:1)  (periplasm)
   MetaNetX MNXR102983

71. Cardiolipin synthase (periplasmic, n-C16:0) (CLPNS160pp)
   2 Phosphatidylglycerol (dihexadecanoyl, n-C16:0) <-> Cardiolipin (tetrahexadecanoyl, n-C16:0) + Glycerol  (periplasm)
   Genes: k141_80_150 or k141_88_86
   MetaNetX MNXR96784

72. Cardiolipin hydrolase (periplasm, n-C16:0) (CLPNH160pp)
   Cardiolipin (tetrahexadecanoyl, n-C16:0) + H2O -> H+ + 1,2-dihexadecanoyl-sn-glycerol 3-phosphate + Phosphatidylglycerol (dihexadecanoyl, n-C16:0)  (periplasm)
   MetaNetX MNXR96777

73. Phosphatidate phosphatase (periplasmic, n-C16:0) (PAPA160pp), EC 3.1.3.4
   H2O + 1,2-dihexadecanoyl-sn-glycerol 3-phosphate -> 1,2-Diacyl-sn-glycerol (dihexadecanoyl, n-C16:0) + Phosphate  (periplasm)
   MetaNetX MNXR102350

74. Cardiolipin synthase (periplasmic, n-C16:1) (CLPNS161pp)
   2 Phosphatidylglycerol (dihexadec-9-enoyl, n-C16:1) <-> Cardiolipin (tetrahexadec-9-enoyl, n-C16:1) + Glycerol  (periplasm)
   Genes: k141_80_150 or k141_88_86
   MetaNetX MNXR96786

75. Cardiolipin hydrolase (periplasm, n-C16:1) (CLPNH161pp)
   Cardiolipin (tetrahexadec-9-enoyl, n-C16:1) + H2O -> H+ + 1,2-dihexadec-9-enoyl-sn-glycerol 3-phosphate + Phosphatidylglycerol (dihexadec-9-enoyl, n-C16:1)  (periplasm)
   MetaNetX MNXR96778

76. Phosphatidate phosphatase (periplasmic, n-C16:1) (PAPA161pp)
   H2O + 1,2-dihexadec-9-enoyl-sn-glycerol 3-phosphate -> 1,2-Diacyl-sn-glycerol (dihexadec-9-enoyl, n-C16:1) + Phosphate  (periplasm)
   MetaNetX MNXR102353

77. Phospholipase A1 (phosphatidylglycerol, n-C16:1) (periplasm) (PLIPA1G161pp)
   H2O + Phosphatidylglycerol (dihexadec-9-enoyl, n-C16:1) -> 2-Acyl-sn-glycero-3-phosphoglycerol (n-C16:1) + H+ + Hexadecenoate (n-C16:1)  (periplasm)
   MetaNetX MNXR102985

78. Cardiolipin synthase (periplasmic, n-C18:0) (CLPNS180pp)
   2 Phosphatidylglycerol (dioctadecanoyl, n-C18:0) <-> Cardiolipin (tetraoctadecanoyl, n-C18:0) + Glycerol  (periplasm)
   Genes: k141_80_150 or k141_88_86
   MetaNetX MNXR96787

79. Cardiolipin hydrolase (periplasm, n-C18:0) (CLPNH180pp)
   Cardiolipin (tetraoctadecanoyl, n-C18:0) + H2O -> H+ + 1,2-dioctadecanoyl-sn-glycerol 3-phosphate + Phosphatidylglycerol (dioctadecanoyl, n-C18:0)  (periplasm)
   MetaNetX MNXR96779

80. Phosphatidate phosphatase (periplasmic, n-C18:0) (PAPA180pp)
   H2O + 1,2-dioctadecanoyl-sn-glycerol 3-phosphate -> 1,2-Diacyl-sn-glycerol (dioctadecanoyl, n-C18:0) + Phosphate  (periplasm)
   MetaNetX MNXR102354

81. Phospholipase A1 (phosphatidylglycerol, n-C18:0) (periplasm) (PLIPA1G180pp)
   H2O + Phosphatidylglycerol (dioctadecanoyl, n-C18:0) -> 2-Acyl-sn-glycero-3-phosphoglycerol (n-C18:0) + H+ + Octadecanoate (n-C18:0)  (periplasm)
   MetaNetX MNXR102986

82. Cardiolipin synthase (periplasmic, n-C18:1) (CLPNS181pp)
   2 Phosphatidylglycerol (dioctadec-11-enoyl, n-C18:1) <-> Cardiolipin (tetraoctadec-11-enoyl, n-C18:1) + Glycerol  (periplasm)
   Genes: k141_80_150 or k141_88_86
   MetaNetX MNXR96788

83. Cardiolipin hydrolase (periplasm, n-C18:1) (CLPNH181pp)
   Cardiolipin (tetraoctadec-11-enoyl, n-C18:1) + H2O -> H+ + 1,2-dioctadec-11-enoyl-sn-glycerol 3-phosphate + Phosphatidylglycerol (dioctadec-11-enoyl, n-C18:1)  (periplasm)
   MetaNetX MNXR96780

84. Phosphatidate phosphatase (periplasmic, n-C18:1) (PAPA181pp)
   H2O + 1,2-dioctadec-11-enoyl-sn-glycerol 3-phosphate -> 1,2-Diacyl-sn-glycerol (dioctadec-11-enoyl, n-C18:1) + Phosphate  (periplasm)
   MetaNetX MNXR102356

85. Phospholipase A1 (phosphatidylglycerol, n-C18:1) (periplasm) (PLIPA1G181pp)
   H2O + Phosphatidylglycerol (dioctadec-11-enoyl, n-C18:1) -> 2-Acyl-sn-glycero-3-phosphoglycerol (n-C18:1) + H+ + Octadecenoate (n-C18:1)  (periplasm)
   MetaNetX MNXR102987

86. Phosphatidylglycerol phosphate phosphatase (periplasm, n-C14:0) (PGPP140pp)
   H2O + Phosphatidylglycerophosphate (ditetradecanoyl, n-C14:0) -> Phosphatidylglycerol (ditetradecanoyl, n-C14:0) + Phosphate  (periplasm)
   MetaNetX MNXR102561

87. Phosphatidylglycerol phosphate phosphatase (periplasm, n-C14:1) (PGPP141pp)
   H2O + Phosphatidylglycerophosphate (ditetradec-7-enoyl, n-C14:1) -> Phosphatidylglycerol (ditetradec-7-enoyl, n-C14:1) + Phosphate  (periplasm)
   MetaNetX MNXR102562

88. Phosphatidylglycerol phosphate phosphatase (periplasm, n-C16:0) (PGPP160pp), EC 3.1.3.27
   H2O + Phosphatidylglycerophosphate (dihexadecanoyl, n-C16:0) -> Phosphatidylglycerol (dihexadecanoyl, n-C16:0) + Phosphate  (periplasm)
   MetaNetX MNXR102563

89. Phosphatidylglycerol phosphate phosphatase (periplasm, n-C16:1) (PGPP161pp), EC 3.1.3.27
   H2O + Phosphatidylglycerophosphate (dihexadec-9-enoyl, n-C16:1) -> Phosphatidylglycerol (dihexadec-9-enoyl, n-C16:1) + Phosphate  (periplasm)
   MetaNetX MNXR102565

90. Phosphatidylglycerol phosphate phosphatase (periplasm, n-C18:0) (PGPP180pp), EC 3.1.3.27
   H2O + Phosphatidylglycerophosphate (dioctadecanoyl, n-C18:0) -> Phosphatidylglycerol (dioctadecanoyl, n-C18:0) + Phosphate  (periplasm)
   MetaNetX MNXR102566

91. Phosphatidylglycerol phosphate phosphatase (periplasm, n-C18:1) (PGPP181pp), EC 3.1.3.27
   H2O + Phosphatidylglycerophosphate (dioctadec-11-enoyl, n-C18:1) -> Phosphatidylglycerol (dioctadec-11-enoyl, n-C18:1) + Phosphate  (periplasm)
   MetaNetX MNXR102567

92. Phospholipase A1 (phosphatidylethanolamine, n-C12:0) (periplasm) (PLIPA1E120pp)
   H2O + Phosphatidylethanolamine (didodecanoyl, n-C12:0) -> 2-Acyl-sn-glycero-3-phosphoethanolamine (n-C12:0) + Dodecanoate (n-C12:0) + H+  (periplasm)
   MetaNetX MNXR102974

93. Phospholipase A1 (phosphatidylethanolamine, n-C14:0) (periplasm) (PLIPA1E140pp)
   H2O + Phosphatidylethanolamine (ditetradecanoyl, n-C14:0) -> 2-Acyl-sn-glycero-3-phosphoethanolamine (n-C14:0) + H+ + Tetradecanoate (n-C14:0)  (periplasm)
   MetaNetX MNXR102975

94. Phospholipase A1 (phosphatidylethanolamine, n-C14:1) (periplasm) (PLIPA1E141pp)
   H2O + Phosphatidylethanolamine (ditetradec-7-enoyl, n-C14:1) -> 2-Acyl-sn-glycero-3-phosphoethanolamine (n-C14:1) + H+ + Tetradecenoate (n-C14:1)  (periplasm)
   MetaNetX MNXR102976

95. Phospholipase A1 (phosphatidylethanolamine, n-C16:0) (periplasm) (PLIPA1E160pp), EC 3.1.1.32
   H2O + Phosphatidylethanolamine (dihexadecanoyl, n-C16:0) -> 2-Acyl-sn-glycero-3-phosphoethanolamine (n-C16:0) + H+ + Hexadecanoate (n-C16:0)  (periplasm)
   MetaNetX MNXR102977

96. Phospholipase A1 (phosphatidylethanolamine, n-C16:1) (periplasm) (PLIPA1E161pp)
   H2O + Phosphatidylethanolamine (dihexadec-9enoyl, n-C16:1) -> 2-Acyl-sn-glycero-3-phosphoethanolamine (n-C16:1) + H+ + Hexadecenoate (n-C16:1)  (periplasm)
   MetaNetX MNXR102978

97. Phospholipase A1  phosphatidylethanolamine  n C181   periplasm (PLIPA1E181d11pp)
   H2O + Phosphatidylethanolamine (dioctadec-11-enoyl, n-C18:1) -> 2-Acyl-sn-glycero-3-phosphoethanolamine (n-C18:1) + H+ + Vaccenic acid  (periplasm)

98. Phospholipase A2 (phosphatidylethanolamine, n-C12:0) (periplasm) (PLIPA2E120pp)
   H2O + Phosphatidylethanolamine (didodecanoyl, n-C12:0) -> 1-Acyl-sn-glycero-3-phosphoethanolamine (n-C12:0) + Dodecanoate (n-C12:0) + H+  (periplasm)
   MetaNetX MNXR102996

99. Lysophospholipase L1 (2-acylglycerophosphoethanolamine, n-C12:0) (periplasm) (LPLIPAL1E120pp)
   1-Acyl-sn-glycero-3-phosphoethanolamine (n-C12:0) + H2O -> Dodecanoate (n-C12:0) + Sn-Glycero-3-phosphoethanolamine + H+  (periplasm)
   MetaNetX MNXR101148